A KEGG organism pathway
Organism: Nitratifractor salsuginis (Prokaryotes > Bacteria > Campylobacterota > Nitratifractor)
Derived from the reference map by orthology, which does not show that the pathway is active here.

Reaction sequence 1:
Step 1: D-Fructose 6-phosphate + D-Glyceraldehyde 3-phosphate <=> D-Erythrose 4-phosphate + D-Xylulose 5-phosphate (R01067, EC 2.2.1.1). Catalysed by transketolase: Nitsa_1952.
Step 2: D-Erythrose 4-phosphate + D-Fructose 6-phosphate <=> Sedoheptulose 7-phosphate + D-Glyceraldehyde 3-phosphate. Sedoheptulose 7-phosphate + D-Glyceraldehyde 3-phosphate <=> D-Erythrose 4-phosphate + D-Fructose 6-phosphate (R08575, EC 2.2.1.2). Catalysed by transaldolase: Nitsa_0288.
Step 3: Sedoheptulose 7-phosphate + D-Glyceraldehyde 3-phosphate <=> D-Ribose 5-phosphate + D-Xylulose 5-phosphate (R01641, EC 2.2.1.1). Catalysed by transketolase: Nitsa_1952.
Step 4: D-Xylulose 5-phosphate <=> D-Ribulose 5-phosphate. D-Ribulose 5-phosphate <=> D-Xylulose 5-phosphate (R01529, EC 5.1.3.1). Catalysed by ribulose-phosphate 3-epimerase: Nitsa_0150.
Step 5: D-Ribulose 5-phosphate <=> D-Ribose 5-phosphate. D-Ribose 5-phosphate <=> D-Ribulose 5-phosphate (R01056, EC 5.3.1.6). Catalysed by ribose 5-phosphate isomerase B: Nitsa_1122.

Reaction sequence 2:
Step 1: Nitrate <=> Nitrite. Nitrite + Acceptor + H2O <=> Nitrate + Reduced acceptor (R00798, EC 1.7.99.-). Catalysed by nitrate reductase (cytochrome): Nitsa_1608; nitrate reductase (cytochrome), electron transfer subunit: Nitsa_1605.
  Alternative to step 1: Nitrate => Nitrite. 2 Ferrocytochrome + Nitrate <=> 2 Ferricytochrome + Nitrite + H2O (R03071, EC 1.9.6.1). Catalysed by nitrate reductase (cytochrome): Nitsa_1608.
Step 2: Nitrite <=> Nitric oxide. Nitric oxide + H2O + Ferricytochrome c <=> Nitrite + Ferrocytochrome c + H+ (R00783, EC 1.7.2.1). Catalysed by nitrite reductase (NO-forming) / hydroxylamine reductase: Nitsa_1560. Alternatively: Nitric oxide + H2O + Oxidized azurin <=> Nitrite + Reduced azurin + H+ (R00785, EC 1.7.2.1). Catalysed by nitrite reductase (NO-forming) / hydroxylamine reductase: Nitsa_1560.
Step 3: Nitric oxide <=> Nitrous oxide. 2 Nitric oxide + 2 Ferrocytochrome c + 2 H+ <=> Nitrous oxide + 2 Ferricytochrome c + H2O (R00294, EC 1.7.2.5). Catalysed by nitric oxide reductase subunit C: Nitsa_1563; nitric oxide reductase subunit B: Nitsa_1562.
Step 4: Nitrous oxide <=> Nitrogen. Nitrogen + 2 Ferricytochrome c + H2O <=> Nitrous oxide + 2 Ferrocytochrome c + 2 H+ (R02804, EC 1.7.2.4). Catalysed by nitrous-oxide reductase: Nitsa_0495.

Reaction sequence 3:
Step 1: D-Ribulose 5-phosphate + Formaldehyde <=> D-arabino-Hex-3-ulose 6-phosphate (R05338, EC 4.1.2.43). Catalysed by 3-hexulose-6-phosphate synthase: Nitsa_1660.
Step 2: D-arabino-Hex-3-ulose 6-phosphate <=> D-Fructose 6-phosphate (R05339, EC 5.3.1.27). Catalysed by 6-phospho-3-hexuloisomerase: Nitsa_1661.
Step 3: D-Fructose 6-phosphate <=> D-Fructose 1,6-bisphosphate. ATP + D-Fructose 6-phosphate <=> ADP + D-Fructose 1,6-bisphosphate (R00756, EC 2.7.1.11). Catalysed by 6-phosphofructokinase 1: Nitsa_1009.
Step 4: D-Fructose 1,6-bisphosphate <=> D-Glyceraldehyde 3-phosphate. D-Fructose 1,6-bisphosphate <=> Glycerone phosphate + D-Glyceraldehyde 3-phosphate (R01068, EC 4.1.2.13). Catalysed by fructose-bisphosphate aldolase, class II: Nitsa_1365; fructose-bisphosphate aldolase / 6-deoxy-5-ketofructose 1-phosphate synthase: Nitsa_0969.

Reaction sequence 4:
Step 1: Acetyl-CoA <=> Acetyl phosphate. Acetyl-CoA + Orthophosphate <=> CoA + Acetyl phosphate (R00230, EC 2.3.1.8). Catalysed by phosphate acetyltransferase: Nitsa_0757.
Step 2: Acetyl phosphate <=> Acetate. ATP + Acetate <=> ADP + Acetyl phosphate (R00315, EC 2.7.2.1). Catalysed by acetate kinase: Nitsa_0758.

Reaction sequence 5 (genes listed for only part of it):
Step 1: Acetyl-CoA <=> Pyruvate. 2 Reduced ferredoxin + Acetyl-CoA + CO2 + 2 H+ <=> 2 Oxidized ferredoxin + Pyruvate + CoA (R01196, EC 1.2.7.1, 1.2.7.11). Catalysed by pyruvate ferredoxin oxidoreductase alpha subunit: Nitsa_1748; pyruvate ferredoxin oxidoreductase beta subunit: Nitsa_1747; pyruvate ferredoxin oxidoreductase delta subunit: Nitsa_1749; pyruvate ferredoxin oxidoreductase gamma subunit: Nitsa_1750; 2-oxoglutarate/2-oxoacid ferredoxin oxidoreductase subunit alpha: Nitsa_0371; 2-oxoglutarate/2-oxoacid ferredoxin oxidoreductase subunit beta: Nitsa_0372. Alternatively: Pyruvate + CoA + Oxidized flavodoxin <=> Acetyl-CoA + CO2 + Reduced flavodoxin (R10866, EC 1.2.8.1). Catalysed by pyruvate synthase (flavodoxin) subunit A: Nitsa_1748; pyruvate synthase (flavodoxin) subunit B: Nitsa_1747; pyruvate synthase (flavodoxin) subunit C: Nitsa_1750; pyruvate synthase (flavodoxin) subunit D: Nitsa_1749.
Step 2: Pyruvate <=> Phosphoenolpyruvate. ATP + Pyruvate + H2O <=> AMP + Phosphoenolpyruvate + Orthophosphate (R00199, EC 2.7.9.2). Catalysed by pyruvate, water dikinase: Nitsa_0967.
Step 3: Phosphoenolpyruvate <=> Oxaloacetate. Reaction R00345. No gene is listed for this step.
  Alternative to steps 2-3: Pyruvate <=> Oxaloacetate. ATP + Pyruvate + HCO3- <=> ADP + Orthophosphate + Oxaloacetate (R00344, EC 6.4.1.1). Catalysed by pyruvate carboxylase subunit B: Nitsa_1256.
Step 4: Oxaloacetate <=> (S)-Malate. (S)-Malate + NAD+ <=> Oxaloacetate + NADH + H+ (R00342, EC 1.1.1.37). Catalysed by malate dehydrogenase: Nitsa_0356.
Step 5: (S)-Malate <=> Fumarate. (S)-Malate <=> Fumarate + H2O (R01082, EC 4.2.1.2). Catalysed by fumarate hydratase subunit alpha: Nitsa_0357; fumarate hydratase subunit beta: Nitsa_0358.
Step 6: Fumarate <=> Succinate. Quinone + Succinate <=> Hydroquinone + Fumarate (R02164, EC 1.3.5.1). Catalysed by succinate dehydrogenase flavoprotein subunit: Nitsa_1313; succinate dehydrogenase flavoprotein subunit: Nitsa_0239, Nitsa_1072; succinate dehydrogenase iron-sulfur subunit: Nitsa_1071; succinate dehydrogenase cytochrome b subunit: Nitsa_1070; succinate dehydrogenase iron-sulfur subunit: Nitsa_1312; succinate dehydrogenase subunit C: Nitsa_1314.
Step 7: Succinate <=> Succinyl-CoA. ATP + Succinate + CoA <=> ADP + Orthophosphate + Succinyl-CoA (R00405, EC 6.2.1.5). Catalysed by succinyl-CoA synthetase alpha subunit: Nitsa_0360; succinyl-CoA synthetase beta subunit: Nitsa_0359.
Step 8: Succinyl-CoA <=> 2-Oxoglutarate. 2 Reduced ferredoxin + Succinyl-CoA + CO2 + 2 H+ <=> 2 Oxidized ferredoxin + 2-Oxoglutarate + CoA (R01197, EC 1.2.7.11, 1.2.7.3). Catalysed by 2-oxoglutarate/2-oxoacid ferredoxin oxidoreductase subunit alpha: Nitsa_0371; 2-oxoglutarate/2-oxoacid ferredoxin oxidoreductase subunit beta: Nitsa_0372; 2-oxoglutarate ferredoxin oxidoreductase subunit delta: Nitsa_0370; 2-oxoglutarate ferredoxin oxidoreductase subunit gamma: Nitsa_0373.
Step 9: 2-Oxoglutarate <=> Isocitrate. Isocitrate + NADP+ <=> 2-Oxoglutarate + CO2 + NADPH + H+ (R00267, EC 1.1.1.42). Catalysed by isocitrate dehydrogenase: Nitsa_0355.
Step 10: Isocitrate <=> cis-Aconitate. Isocitrate <=> cis-Aconitate + H2O (R01900, EC 4.2.1.3). Catalysed by aconitate hydratase 2 / 2-methylisocitrate dehydratase: Nitsa_0783.
Step 11: cis-Aconitate <=> Citrate. Citrate <=> cis-Aconitate + H2O (R01325, EC 4.2.1.3). Catalysed by aconitate hydratase 2 / 2-methylisocitrate dehydratase: Nitsa_0783.
Step 12: Citrate <=> (3S)-Citryl-CoA. Reaction R01322. No gene is listed for this step.
Step 13: (3S)-Citryl-CoA <=> Oxaloacetate + Acetyl-CoA. Reaction R00354. No gene is listed for this step.
  Alternative to steps 12-13: Citrate <=> Acetyl-CoA. ATP + Citrate + CoA <=> ADP + Orthophosphate + Acetyl-CoA + Oxaloacetate (R00352, EC 2.3.3.8). Catalysed by ATP-citrate lyase alpha-subunit: Nitsa_0577; ATP-citrate lyase beta-subunit: Nitsa_0576.

Reaction sequence 6 (genes listed for only part of it):
Step 1: CO2 + D-Ribulose 1,5-bisphosphate <=> 3-Phospho-D-glycerate. Reaction R00024. No gene is listed for this step.
Step 2: 3-Phospho-D-glycerate <=> 3-Phospho-D-glyceroyl phosphate. ATP + 3-Phospho-D-glycerate <=> ADP + 3-Phospho-D-glyceroyl phosphate (R01512, EC 2.7.2.3). Catalysed by phosphoglycerate kinase: Nitsa_0187.
Step 3: 3-Phospho-D-glyceroyl phosphate <=> D-Glyceraldehyde 3-phosphate. D-Glyceraldehyde 3-phosphate + Orthophosphate + NAD+ <=> 3-Phospho-D-glyceroyl phosphate + NADH + H+ (R01061, EC 1.2.1.12). Catalysed by glyceraldehyde 3-phosphate dehydrogenase (phosphorylating): Nitsa_1465.
Step 4: D-Glyceraldehyde 3-phosphate <=> Glycerone phosphate (R01015, EC 5.3.1.1). Catalysed by triosephosphate isomerase (TIM): Nitsa_0188.
Step 5: D-Glyceraldehyde 3-phosphate + Glycerone phosphate <=> D-Fructose 1,6-bisphosphate. Reaction R01068 (Nitsa_1365, Nitsa_0969), as in step 4 of reaction sequence 3.
Step 6: D-Fructose 1,6-bisphosphate <=> D-Fructose 6-phosphate. D-Fructose 1,6-bisphosphate + H2O <=> D-Fructose 6-phosphate + Orthophosphate (R00762, EC 3.1.3.11). Catalysed by fructose-1,6-bisphosphatase I: Nitsa_1093.
Step 7: D-Fructose 6-phosphate + D-Glyceraldehyde 3-phosphate <=> D-Erythrose 4-phosphate + D-Xylulose 5-phosphate. Reaction R01067 (Nitsa_1952), as in step 1 of reaction sequence 1.
Step 8: D-Erythrose 4-phosphate + Glycerone phosphate <=> Sedoheptulose 1,7-bisphosphate. Sedoheptulose 1,7-bisphosphate <=> Glycerone phosphate + D-Erythrose 4-phosphate (R01829, EC 4.1.2.13). Catalysed by fructose-bisphosphate aldolase, class II: Nitsa_1365.
Step 9: From the product of step 7: D-Erythrose 4-phosphate + D-Fructose 6-phosphate <=> Sedoheptulose 7-phosphate + D-Glyceraldehyde 3-phosphate. Reaction R08575 (Nitsa_0288), as in step 2 of reaction sequence 1.
Step 10: From the product of step 8: Sedoheptulose 1,7-bisphosphate <=> Sedoheptulose 7-phosphate. Reaction R01845. No gene is listed for this step.
Step 11: Sedoheptulose 7-phosphate + D-Glyceraldehyde 3-phosphate <=> D-Ribose 5-phosphate + D-Xylulose 5-phosphate. Reaction R01641 (Nitsa_1952), as in step 3 of reaction sequence 1.
Step 12: D-Ribose 5-phosphate <=> D-Ribulose 5-phosphate. Reaction R01056 (Nitsa_1122), as in step 5 of reaction sequence 1.
Step 13: From the product of step 11: D-Xylulose 5-phosphate <=> D-Ribulose 5-phosphate. Reaction R01529 (Nitsa_0150), as in step 4 of reaction sequence 1.
Step 14: D-Ribulose 5-phosphate <=> D-Ribulose 1,5-bisphosphate. Reaction R01523. No gene is listed for this step.

Reaction sequence 7 (genes listed for only part of it):
Step 1: beta-D-Glucose 6-phosphate <=> D-Glucono-1,5-lactone 6-phosphate. Reaction R02736 or R10907. No gene is listed for this step.
Step 2: D-Glucono-1,5-lactone 6-phosphate <=> 6-Phospho-D-gluconate. Reaction R02035. No gene is listed for this step.
Step 3: 6-Phospho-D-gluconate <=> D-Ribulose 5-phosphate. Reaction R01528 or R10221. No gene is listed for this step.
Step 4: D-Ribulose 5-phosphate <=> D-Xylulose 5-phosphate. Reaction R01529 (Nitsa_0150), as in step 4 of reaction sequence 1.
Step 5: From the product of step 3: D-Ribulose 5-phosphate <=> D-Ribose 5-phosphate. Reaction R01056 (Nitsa_1122), as in step 5 of reaction sequence 1.
Step 6: D-Ribose 5-phosphate + D-Xylulose 5-phosphate <=> Sedoheptulose 7-phosphate + D-Glyceraldehyde 3-phosphate. Reaction R01641 (Nitsa_1952), as in step 3 of reaction sequence 1.
Step 7: Sedoheptulose 7-phosphate + D-Glyceraldehyde 3-phosphate <=> D-Erythrose 4-phosphate + D-Fructose 6-phosphate. Reaction R08575 (Nitsa_0288), as in step 2 of reaction sequence 1.
Step 8: D-Erythrose 4-phosphate + D-Xylulose 5-phosphate <=> D-Fructose 6-phosphate + D-Glyceraldehyde 3-phosphate. Reaction R01067 (Nitsa_1952), as in step 1 of reaction sequence 1.
Step 9: D-Fructose 6-phosphate <=> alpha-D-Glucose 6-phosphate. alpha-D-Glucose 6-phosphate <=> D-Fructose 6-phosphate (R13199, EC 5.3.1.9). Catalysed by glucose-6-phosphate isomerase: Nitsa_1007.
Step 10: alpha-D-Glucose 6-phosphate <=> beta-D-Glucose 6-phosphate (R02739, EC 5.3.1.9). Catalysed by glucose-6-phosphate isomerase: Nitsa_1007.

Further reactions:
  Acetyl-CoA <=> Malonyl-CoA. ATP + Acetyl-CoA + HCO3- <=> ADP + Orthophosphate + Malonyl-CoA (R00742, EC 6.4.1.2). Catalysed by acetyl-CoA carboxylase, biotin carboxylase subunit: Nitsa_2000; acetyl-CoA carboxylase carboxyl transferase subunit alpha: Nitsa_0525; acetyl-CoA carboxylase carboxyl transferase subunit beta: Nitsa_1029; acetyl-CoA carboxylase biotin carboxyl carrier protein: Nitsa_2001.
  Oxaloacetate + Acetyl-CoA <=> Citrate. Citrate + CoA <=> Acetyl-CoA + H2O + Oxaloacetate (R00351, EC 2.3.3.1). Catalysed by citrate synthase: Nitsa_1267.
  Isocitrate <=> Oxalosuccinate. Isocitrate + NADP+ <=> Oxalosuccinate + NADPH + H+ (R01899, EC 1.1.1.42). Catalysed by isocitrate dehydrogenase: Nitsa_0355.
  Oxalosuccinate <=> 2-Oxoglutarate. Oxalosuccinate <=> 2-Oxoglutarate + CO2 (R00268, EC 1.1.1.42). Catalysed by isocitrate dehydrogenase: Nitsa_0355.
  2-Oxoglutarate <=> L-Glutamate. L-Glutamate + NADP+ + H2O <=> 2-Oxoglutarate + Ammonia + NADPH + H+ (R00248, EC 1.4.1.13, 1.4.1.4). Catalysed by glutamate dehydrogenase (NADP+): Nitsa_1921; glutamate synthase (NADPH) large chain: Nitsa_1451; glutamate synthase (NADPH) small chain: Nitsa_1450.
  (S)-2-Hydroxyglutarate <=> 2-Oxoglutarate. (S)-2-Hydroxyglutarate + Quinone <=> 2-Oxoglutarate + Hydroquinone (R12217, EC 1.1.5.13). Catalysed by (S)-2-hydroxyglutarate dehydrogenase: Nitsa_1264.
  L-Lysine <=> D-Lysine (R00460, EC 5.1.1.10). Catalysed by amino-acid racemase: Nitsa_1333.
  Glycine <=> L-Serine. 5,10-Methylenetetrahydrofolate + Glycine + H2O <=> Tetrahydrofolate + L-Serine (R00945, EC 2.1.2.1). Catalysed by glycine hydroxymethyltransferase: Nitsa_1656.
  2-Phospho-D-glycerate <=> Phosphoenolpyruvate. 2-Phospho-D-glycerate <=> Phosphoenolpyruvate + H2O (R00658, EC 4.2.1.11). Catalysed by enolase 1/2/3: Nitsa_0198, Nitsa_0973.
  Acetate <=> Acetyl-CoA. ATP + Acetate + CoA <=> AMP + Diphosphate + Acetyl-CoA (R00235, EC 6.2.1.1). Catalysed by acetyl-CoA synthetase: Nitsa_1064.
  CO2 <=> Formate. Formate + NADP+ <=> CO2 + NADPH + H+ (R00134, EC 1.17.1.10). Catalysed by formate dehydrogenase (NADP+) beta subunit: Nitsa_0162.
  10-Formyltetrahydrofolate <=> 5,10-Methenyltetrahydrofolate. 5,10-Methenyltetrahydrofolate + H2O <=> 10-Formyltetrahydrofolate + H+ (R01655, EC 3.5.4.9). Catalysed by methylenetetrahydrofolate dehydrogenase (NADP+) / methenyltetrahydrofolate cyclohydrolase: 5 (Nitsa_1119).
  5,10-Methenyltetrahydrofolate <=> 5,10-Methylenetetrahydrofolate. 5,10-Methylenetetrahydrofolate + NADP+ <=> 5,10-Methenyltetrahydrofolate + NADPH (R01220, EC 1.5.1.5). Catalysed by methylenetetrahydrofolate dehydrogenase (NADP+) / methenyltetrahydrofolate cyclohydrolase: 5.
  (2R)-3-Sulfolactate <=> 3-Sulfopyruvate. (2R)-3-Sulfolactate + NAD+ <=> 3-Sulfopyruvate + NADH + H+ (R07136, EC 1.1.1.37). Catalysed by malate dehydrogenase: Nitsa_0356.
  L-Aspartate <=> 4-Phospho-L-aspartate. ATP + L-Aspartate <=> ADP + 4-Phospho-L-aspartate (R00480, EC 2.7.2.4). Catalysed by aspartate kinase: Nitsa_0638.
  4-Phospho-L-aspartate <=> L-Aspartate 4-semialdehyde. L-Aspartate 4-semialdehyde + Orthophosphate + NADP+ <=> 4-Phospho-L-aspartate + NADPH + H+ (R02291, EC 1.2.1.11). Catalysed by aspartate-semialdehyde dehydrogenase: Nitsa_1012.
  Oxaloacetate <=> Phosphoenolpyruvate. ATP + Oxaloacetate <=> ADP + Phosphoenolpyruvate + CO2 (R00341, EC 4.1.1.49). Catalysed by phosphoenolpyruvate carboxykinase (ATP): Nitsa_1254.
  (S)-Malate <=> Pyruvate + CO2. (S)-Malate + NADP+ <=> Pyruvate + CO2 + NADPH + H+ (R00216, EC 1.1.1.40). Catalysed by malate dehydrogenase (oxaloacetate-decarboxylating)(NADP+): Nitsa_1263.
  Sulfate <=> Adenylyl sulfate. ATP + Sulfate <=> Diphosphate + Adenylyl sulfate (R00529, EC 2.7.7.4). Catalysed by sulfate adenylyltransferase: Nitsa_1667.
  Nitrite <=> Ammonia. Ammonia + 2 H2O + 6 Oxidized ferredoxin <=> Nitrite + 6 Reduced ferredoxin + 6 H+ (R00790, EC 1.7.7.1). Catalysed by ferredoxin-nitrite reductase: Nitsa_1615.
  Thiosulfate <=> Sulfate. Thiosulfate + 5 H2O + 8 Ferricytochrome c <=> 2 Sulfate + 8 Ferrocytochrome c + 10 H+ (R10151). Catalysed by L-cysteine S-thiosulfotransferase: Nitsa_0366; L-cysteine S-thiosulfotransferase: Nitsa_0363; S-sulfosulfanyl-L-cysteine sulfohydrolase: Nitsa_0368; sulfane dehydrogenase subunit SoxC: Nitsa_0361; sulfur-oxidizing protein SoxY: Nitsa_0364; sulfur-oxidizing protein SoxZ: Nitsa_0365; S-disulfanyl-L-cysteine oxidoreductase SoxD: Nitsa_0362.
  (Z)-But-2-ene-1,2,3-tricarboxylate <=> (2S,3R)-3-Hydroxybutane-1,2,3-tricarboxylate. (2S,3R)-3-Hydroxybutane-1,2,3-tricarboxylate <=> (Z)-But-2-ene-1,2,3-tricarboxylate + H2O (R04425, EC 4.2.1.99). Catalysed by aconitate hydratase 2 / 2-methylisocitrate dehydratase: Nitsa_0783.
  Glycolate <=> Glyoxylate. Glycolate + Oxygen <=> Glyoxylate + Hydrogen peroxide (R00475, EC 1.1.3.15). Catalysed by glycolate dehydrogenase FAD-linked subunit: Nitsa_0203; glycolate dehydrogenase iron-sulfur subunit: Nitsa_0258.
  Glycolate <=> Glyoxylate. Glycolate + Acceptor <=> Glyoxylate + Reduced acceptor (R00476, EC 1.1.99.14). Catalysed by glycolate dehydrogenase FAD-linked subunit: Nitsa_0203; glycolate dehydrogenase iron-sulfur subunit: Nitsa_0258.
  Pyruvate <=> Phosphoenolpyruvate. ATP + Pyruvate <=> ADP + Phosphoenolpyruvate (R00200, EC 2.7.1.40). Catalysed by pyruvate kinase: Nitsa_1913.
  Pyruvate <=> Acetyl-CoA. Pyruvate + CoA + NAD+ <=> Acetyl-CoA + CO2 + NADH + H+ (R00209, EC 1.2.1.104). Catalysed by pyruvate dehydrogenase E1 component subunit alpha: Nitsa_0996; pyruvate dehydrogenase E1 component subunit beta: Nitsa_0997; dihydrolipoyl dehydrogenase: Nitsa_1000; pyruvate dehydrogenase E2 component (dihydrolipoyllysine-residue acetyltransferase): Nitsa_0998.
  L-Glutamate <=> L-Glutamine. 2 L-Glutamate + NADP+ <=> L-Glutamine + 2-Oxoglutarate + NADPH + H+ (R00114, EC 1.4.1.13). Catalysed by glutamate synthase (NADPH) large chain: Nitsa_1451; glutamate synthase (NADPH) small chain: Nitsa_1450.
  2-Oxoglutarate <=> Succinyl-CoA. 2-Oxoglutarate + CoA + NAD+ <=> Succinyl-CoA + CO2 + NADH + H+ (R08549, EC 1.2.1.105). Catalysed by dihydrolipoyl dehydrogenase: Nitsa_1000.
  L-Glutamate <=> L-Glutamyl-tRNA(Glu). tRNA(Glu) + L-Glutamate + ATP <=> L-Glutamyl-tRNA(Glu) + Diphosphate + AMP (R05578, EC 6.1.1.17). Catalysed by glutamyl-tRNA synthetase: Nitsa_1315, Nitsa_1987.
  L-Glutamyl-tRNA(Glu) <=> (S)-4-Amino-5-oxopentanoate. L-Glutamyl-tRNA(Glu) + NADPH + H+ <=> (S)-4-Amino-5-oxopentanoate + tRNA(Glu) + NADP+ (R04109, EC 1.2.1.70). Catalysed by glutamyl-tRNA reductase: Nitsa_0900.
  (S)-4-Amino-5-oxopentanoate <=> 5-Aminolevulinate. 5-Aminolevulinate <=> (S)-4-Amino-5-oxopentanoate (R02272, EC 5.4.3.8). Catalysed by glutamate-1-semialdehyde 2,1-aminomutase: Nitsa_0744.
  5-Aminolevulinate <=> Porphobilinogen. 2 5-Aminolevulinate <=> Porphobilinogen + 2 H2O (R00036, EC 4.2.1.24). Catalysed by porphobilinogen synthase: Nitsa_1920.
  Porphobilinogen <=> Hydroxymethylbilane. 4 Porphobilinogen + H2O <=> Hydroxymethylbilane + 4 Ammonia (R00084, EC 2.5.1.61). Catalysed by hydroxymethylbilane synthase: Nitsa_0904.
  Hydroxymethylbilane <=> Uroporphyrinogen III. Hydroxymethylbilane <=> Uroporphyrinogen III + H2O (R03165, EC 4.2.1.75). Catalysed by uroporphyrinogen-III synthase: Nitsa_0456.
  Uroporphyrinogen III <=> Precorrin 2. 2 S-Adenosyl-L-methionine + Uroporphyrinogen III <=> 2 S-Adenosyl-L-homocysteine + Precorrin 2 (R03194, EC 2.1.1.107). Catalysed by uroporphyrin-III C-methyltransferase: Nitsa_1611.
  3-Phospho-D-glycerate <=> 3-Phosphonooxypyruvate. 3-Phospho-D-glycerate + NAD+ <=> 3-Phosphonooxypyruvate + NADH + H+ (R01513, EC 1.1.1.95). Catalysed by D-3-phosphoglycerate dehydrogenase / 2-oxoglutarate reductase: Nitsa_0332.
  D-Ribose 5-phosphate <=> 5-Phospho-alpha-D-ribose 1-diphosphate. ATP + D-Ribose 5-phosphate <=> AMP + 5-Phospho-alpha-D-ribose 1-diphosphate (R01049, EC 2.7.6.1). Catalysed by ribose-phosphate pyrophosphokinase: Nitsa_1235.
  Glutaconyl-1-CoA <=> Crotonoyl-CoA. Glutaconyl-1-CoA <=> Crotonoyl-CoA + CO2 (R03028, EC 1.3.8.6, 7.2.4.5). Catalysed by carboxybiotin decarboxylase: Nitsa_1255.
  L-Serine <=> O-Acetyl-L-serine. L-Serine + Acetyl-CoA <=> O-Acetyl-L-serine + CoA (R00586, EC 2.3.1.30). Catalysed by serine O-acetyltransferase: Nitsa_1041.
  Hydrogen sulfide + O-Acetyl-L-serine <=> Acetate + L-Cysteine. O-Acetyl-L-serine + Hydrogen sulfide <=> L-Cysteine + Acetate (R00897, EC 2.5.1.47). Catalysed by cysteine synthase: Nitsa_0153.
  L-Serine <=> 5,10-Methylenetetrahydromethanopterin. L-Serine + 5,6,7,8-Tetrahydromethanopterin <=> 5,10-Methylenetetrahydromethanopterin + Glycine + H2O (R09099, EC 2.1.2.1). Catalysed by glycine hydroxymethyltransferase: Nitsa_1656.
  2-Phospho-D-glycerate <=> 3-Phospho-D-glycerate (R01518, EC 5.4.2.11, 5.4.2.12). Catalysed by 2,3-bisphosphoglycerate-dependent phosphoglycerate mutase: Nitsa_0994; 2,3-bisphosphoglycerate-independent phosphoglycerate mutase: Nitsa_0488.
  alpha-D-Glucose 6-phosphate <=> beta-D-Fructose 6-phosphate (R02740, EC 5.3.1.9). Catalysed by glucose-6-phosphate isomerase: Nitsa_1007.
  4-Hydroxybenzoate <=> Phenol. 4-Hydroxybenzoate <=> Phenol + CO2 (R01238, EC 4.1.1.61). Catalysed by flavin prenyltransferase: Nitsa_0952.
  Formate <=> CO2. Formate + NAD+ <=> H+ + CO2 + NADH (R00519, EC 1.17.1.9). Catalysed by formate dehydrogenase major subunit: Nitsa_0660.
  L-Aspartate 4-semialdehyde <=> (2S,4S)-4-Hydroxy-2,3,4,5-tetrahydrodipicolinate. L-Aspartate 4-semialdehyde + Pyruvate <=> (2S,4S)-4-Hydroxy-2,3,4,5-tetrahydrodipicolinate + H2O (R10147, EC 4.3.3.7). Catalysed by 4-hydroxy-tetrahydrodipicolinate synthase: Nitsa_0919.
  Ammonia <=> L-Glutamine. ATP + L-Glutamate + Ammonia <=> ADP + Orthophosphate + L-Glutamine (R00253, EC 6.3.1.2). Catalysed by glutamine synthetase: Nitsa_0688.
  3'-Phosphoadenylyl sulfate <=> Adenylyl sulfate. 3'-Phosphoadenylyl sulfate + H2O <=> Adenylyl sulfate + Orthophosphate (R00508, EC 3.1.3.7). Catalysed by bifunctional oligoribonuclease and PAP phosphatase NrnA: Nitsa_1903.
  Hydrogen sulfide <=> Polysulfide. n Hydrogen sulfide + n Quinone <=> Polysulfide + n Hydroquinone (R10152, EC 1.8.5.4). Catalysed by sulfide:quinone oxidoreductase: Nitsa_0959, Nitsa_1753, Nitsa_2079.
  Methanethiol <=> Dimethyl sulfide. S-Adenosyl-L-methionine + Methanethiol <=> S-Adenosyl-L-homocysteine + Dimethyl sulfide (R11546, EC 2.1.1.334). Catalysed by methanethiol S-methyltransferase: Nitsa_1478.
  Thiosulfate <=> Hydrogen sulfide. Thiosulfate + Menaquinol <=> Sulfite + Hydrogen sulfide + Menaquinone (R10149, EC 1.8.5.5). Catalysed by thiosulfate reductase / polysulfide reductase chain A: Nitsa_1756.
  D-Glucose 1-phosphate <=> UDP-glucose. UTP + D-Glucose 1-phosphate <=> Diphosphate + UDP-glucose (R00289, EC 2.7.7.9). Catalysed by UTP--glucose-1-phosphate uridylyltransferase: Nitsa_0627, Nitsa_1406.
  O-Phospho-L-serine <=> L-Serine. O-Phospho-L-serine + H2O <=> L-Serine + Orthophosphate (R00582, EC 3.1.3.3). Catalysed by phosphoserine phosphatase: Nitsa_1261.
  D-Fructose 1-phosphate <=> Glycerone phosphate. D-Fructose 1-phosphate <=> Glycerone phosphate + D-Glyceraldehyde (R02568, EC 4.1.2.13). Catalysed by fructose-bisphosphate aldolase, class II: Nitsa_1365; fructose-bisphosphate aldolase / 6-deoxy-5-ketofructose 1-phosphate synthase: Nitsa_0969.
  D-Glucose 1-phosphate <=> alpha-D-Glucose 6-phosphate (R00959, EC 5.4.2.2). Catalysed by phosphoglucomutase: Nitsa_1006.
  Benzoyl phosphate <=> Benzoate. Benzoyl phosphate + H2O <=> Benzoate + Orthophosphate (R01421, EC 3.6.1.7). Catalysed by acylphosphatase: Nitsa_1250.
  L-Homoserine <=> O-Phospho-L-homoserine. ATP + L-Homoserine <=> ADP + O-Phospho-L-homoserine (R01771, EC 2.7.1.39). Catalysed by homoserine kinase: Nitsa_1899.
  O-Phospho-L-homoserine <=> L-Threonine. O-Phospho-L-homoserine + H2O <=> L-Threonine + Orthophosphate (R01466, EC 4.2.3.1). Catalysed by threonine synthase: Nitsa_0398.
  L-Homoserine <=> L-Aspartate 4-semialdehyde. L-Homoserine + NAD+ <=> L-Aspartate 4-semialdehyde + NADH + H+ (R01773, EC 1.1.1.3). Catalysed by homoserine dehydrogenase: Nitsa_1850.
  L-Homoserine <=> L-Aspartate 4-semialdehyde. L-Homoserine + NADP+ <=> L-Aspartate 4-semialdehyde + NADPH + H+ (R01775, EC 1.1.1.3). Catalysed by homoserine dehydrogenase: Nitsa_1850.
  L-Homoserine <=> O-Succinyl-L-homoserine. Succinyl-CoA + L-Homoserine <=> CoA + O-Succinyl-L-homoserine (R01777, EC 2.3.1.46). Catalysed by homoserine O-acetyltransferase/O-succinyltransferase: Nitsa_0428.
  N-Succinyl-LL-2,6-diaminoheptanedioate <=> LL-2,6-Diaminoheptanedioate. N-Succinyl-LL-2,6-diaminoheptanedioate + H2O <=> Succinate + LL-2,6-Diaminoheptanedioate (R02734, EC 3.5.1.18). Catalysed by succinyl-diaminopimelate desuccinylase: Nitsa_1649.
  LL-2,6-Diaminoheptanedioate <=> meso-2,6-Diaminoheptanedioate (R02735, EC 5.1.1.7). Catalysed by diaminopimelate epimerase: Nitsa_0032.
  meso-2,6-Diaminoheptanedioate <=> L-Lysine. meso-2,6-Diaminoheptanedioate <=> L-Lysine + CO2 (R00451, EC 4.1.1.20). Catalysed by diaminopimelate decarboxylase: Nitsa_0293, Nitsa_1537.
  D-Allose 6-phosphate <=> D-Allulose 6-phosphate (R09030, EC 5.3.1.6). Catalysed by ribose 5-phosphate isomerase B: Nitsa_1122.
  2,3,4,5-Tetrahydrodipicolinate <=> (2S,4S)-4-Hydroxy-2,3,4,5-tetrahydrodipicolinate. 2,3,4,5-Tetrahydrodipicolinate + NAD+ + H2O <=> (2S,4S)-4-Hydroxy-2,3,4,5-tetrahydrodipicolinate + NADH + H+ (R04198, EC 1.17.1.8). Catalysed by 4-hydroxy-tetrahydrodipicolinate reductase: Nitsa_0666.
  2,3,4,5-Tetrahydrodipicolinate <=> (2S,4S)-4-Hydroxy-2,3,4,5-tetrahydrodipicolinate. 2,3,4,5-Tetrahydrodipicolinate + NADP+ + H2O <=> (2S,4S)-4-Hydroxy-2,3,4,5-tetrahydrodipicolinate + NADPH + H+ (R04199, EC 1.17.1.8). Catalysed by 4-hydroxy-tetrahydrodipicolinate reductase: Nitsa_0666.
  2,3,4,5-Tetrahydrodipicolinate <=> N-Succinyl-2-L-amino-6-oxoheptanedioate. Succinyl-CoA + 2,3,4,5-Tetrahydrodipicolinate + H2O <=> CoA + N-Succinyl-2-L-amino-6-oxoheptanedioate (R04365, EC 2.3.1.117). Catalysed by 2,3,4,5-tetrahydropyridine-2,6-dicarboxylate N-succinyltransferase: Nitsa_1883.
  N-Succinyl-LL-2,6-diaminoheptanedioate <=> N-Succinyl-2-L-amino-6-oxoheptanedioate. N-Succinyl-LL-2,6-diaminoheptanedioate + 2-Oxoglutarate <=> N-Succinyl-2-L-amino-6-oxoheptanedioate + L-Glutamate (R04475, EC 2.6.1.17). Catalysed by acetylornithine/N-succinyldiaminopimelate aminotransferase: Nitsa_1629.
  2,4-Diamino-6-nitrotoluene <=> 2,4-Diamino-6-hydroxylaminotoluene (R08034, EC 1.12.99.6, 1.2.7.1). Catalysed by pyruvate ferredoxin oxidoreductase alpha subunit: Nitsa_1748; pyruvate ferredoxin oxidoreductase beta subunit: Nitsa_1747; pyruvate ferredoxin oxidoreductase delta subunit: Nitsa_1749; pyruvate ferredoxin oxidoreductase gamma subunit: Nitsa_1750; uptake hydrogenase small subunit: Nitsa_0071.

The pathway described above: Microbial metabolism in diverse environments - Nitratifractor salsuginis
KEGG pathway nsa01120
Class: Pathway map

Modules complete in this genome:
  Formaldehyde assimilation, ribulose monophosphate pathway (M00345)
  Pentose phosphate pathway, non-oxidative phase, fructose-6P => ribose-5P (M00007)
  Denitrification, nitrate => nitrogen (M00529)
  Sulfur oxidation, SOX system, thiosulfate => sulfate (M00595)
  Phosphate acetyltransferase-acetate kinase pathway, acetyl-CoA => acetate (M00579)
